2018038.0 (lanl/friendlyNets): Histidine metabolism
Organism: Collinsella sp. TF06-26
11 reactions and 13 genes.
The model file names no subsystems; reactions are grouped by the subsystem or pathway that their identifiers have in BiGG, VMH, KEGG or MetaCyc, so a group may be only a fragment of its pathway.

reaction | equation | compartment | EC | gene rule | PMID
5-Amino-2-oxopentanoate:2-oxoglutarate aminotransferase | 2-Oxoglutarate + L-histidinol-phosphate ⇌ imidazole acetol-phosphate + L-Glutamate | cytosol | 2.6.1.9 | WP_089571871.1 or WP_168170440.1 | -
1-(5-phospho-D-ribosyl)-ATP:diphosphate phospho-alpha-D-ribosyl-transferase | ATP + PRPP → Phosphoribosyl-ATP + PPi + H+ | cytosol | 2.4.2.17 | WP_089573598.1 or WP_089573598.1 | -
Phosphoribosyl-ATP pyrophosphohydrolase | H2O + Phosphoribosyl-ATP → PPi + 2 H+ + Phosphoribosyl-AMP | cytosol | 3.6.1.31 | WP_089573589.1 | -
1-(5-phospho-D-ribosyl)-AMP 1,6-hydrolase | Phosphoribosyl-AMP + H2O ⇌ phosphoribosylformiminoaicar-phosphate | cytosol | 3.5.4.19 | WP_089573591.1 | -
N-(5'-Phospho-D-ribosylformimino)-5-amino-1- (5''-phospho-D-ribosyl)-4-imidazolecarboxamide ketol-isomerase | H+ + phosphoribosylformiminoaicar-phosphate ⇌ phosphoribulosylformimino-AICAR-phosphate | cytosol | 5.3.1.16 | WP_089573593.1 | -
Imidazole-glycerol-3-phosphate synthase | L-Glutamine + phosphoribulosylformimino-AICAR-phosphate → D-erythro-imidazol-glycerol-phosphate + L-Glutamate + 2 H+ + AICAR | cytosol | 2.4.2.-, 4.1.3.-, 4.3.2.10 | WP_089573592.1 or WP_233502856.1 | -
D-erythro-1-(Imidazol-4-yl)glycerol 3-phosphate hydro-lyase | D-erythro-imidazol-glycerol-phosphate → H2O + imidazole acetol-phosphate | cytosol | 4.2.1.19 | WP_089573595.1 | -
L-Histidinol-phosphate phosphohydrolase | H2O + L-histidinol-phosphate → L-Histidinol + Phosphate | cytosol | 3.1.3.15 | WP_089573588.1 | -
L-Histidinol:NAD+ oxidoreductase | NAD + L-Histidinol ⇌ L-Histidinal + NADH + H+ | cytosol | 1.1.1.23 | WP_089573597.1 | -
L-Histidinal:NAD+ oxidoreductase | H2O + NAD + L-Histidinal → L-Histidine + NADH + 2 H+ | cytosol | 1.1.1.23 | WP_089573597.1 | -
Imidazole acetaldehyde:NAD+ oxidoreductase | Imidazole acetaldehyde + H2O + NAD → 4-Imidazoleacetate + NADH + 2 H+ | cytosol | 1.2.1.3 | WP_089573342.1 or WP_089573326.1 | -

Genes: WP_089571871.1, WP_168170440.1, WP_089573598.1, WP_089573588.1, WP_089573597.1, WP_089573591.1, WP_089573593.1, WP_089573592.1, WP_233502856.1, WP_089573342.1, WP_089573326.1, WP_089573589.1, WP_089573595.1